Folate Metabolism in Facklamia hominis CCUG 36813
Subsystem of EMBL GEMs Facklamia hominis CCUG 36813, a genome-scale metabolic model of Facklamia hominis CCUG 36813. It holds 11 reactions and 9 genes.
The model file names no subsystems; reactions are grouped by the subsystem or pathway that their identifiers have in BiGG, VMH, KEGG or MetaCyc, so a group may be only a fragment of its pathway.

1. Alkaline phosphatase  Dihydroneopterin, EC 3.1.3.1
   2-Amino-4-hydroxy-6-(erythro-1,2,3-trihydroxypropyl)dihydropteridine triphosphate + 3 H2O => Dihydroneopterin + 2 H+ + 3 Phosphate  (cytosol)
   Genes: HMPREF9706_RS02820 [WP_006907858_1]

2. Dihydrofolate reductase
   7,8-Dihydrofolate + NADP+ <=> NADPH + Folate  (cytosol)
   Genes: HMPREF9706_RS01835 [WP_006907657_1]

3. Formate-tetrahydrofolate ligase, EC 6.3.4.3
   ATP + Formate + 5,6,7,8-Tetrahydrofolate => 10-Formyltetrahydrofolate + ADP + Phosphate  (cytosol)
   Genes: HMPREF9706_RS04205 [WP_006908145_1]

4. Methenyltetrahydrofolate cyclohydrolase, EC 3.5.4.9
   H2O + 5,10-Methenyltetrahydrofolate <=> 10-Formyltetrahydrofolate + H+  (cytosol)
   Genes: HMPREF9706_RS04195 [WP_006908143_1] or HMPREF9706_RS04200 [WP_006908144_1] or HMPREF9706_RS04205 [WP_006908145_1]

5. Glycolaldehyde dehydrogenase, EC 1.2.1.21
   Glycolaldehyde + H2O + NAD+ => Glycolate + 2 H+ + NADH  (cytosol)

6. 2-amino-4-hydroxy-6-hydroxymethyldihydropteridine diphosphokinase
   ATP + 2 Amino 4 hydroxy 6 hydroxymethyl 7 8 dihydropteridine => AMP + H+ + 2 Amino 4 hydroxy 6 hydroxymethyl 7 8 dihydropteridine diphosphate  (cytosol)
   Genes: folK [WP_006907453_1]

7. Dihydropteroate synthase, EC 2.5.1.15
   4-Aminobenzoate + 2 Amino 4 hydroxy 6 hydroxymethyl 7 8 dihydropteridine diphosphate => Dihydropteroate + Diphosphate  (cytosol)
   Genes: folP [WP_006907451_1]

8. Methylenetetrahydrofolate dehydrogenase (NADP), EC 1.5.1.5
   5,10-Methylenetetrahydrofolate + NADP+ <=> 5,10-Methenyltetrahydrofolate + NADPH  (cytosol)
   Genes: HMPREF9706_RS04200 [WP_006908144_1]

9. Tetrahydrofolate aminomethyltransferase, EC 2.1.2.10
   H2O + 5,10-Methenyltetrahydrofolate => 5-Formyltetrahydrofolate + H+  (cytosol)
   Genes: glyA [WP_006907360_1]

10. Aminomethyltransferase, EC 2.1.2.10
   5-Formyltetrahydrofolate + H+ => H2O + 5,10-Methenyltetrahydrofolate  (cytosol)
   Genes: HMPREF9706_RS01870 [WP_006907664_1]

11. 5 formethyltetrahydrofolate cyclo ligase, EC 6.3.3.2
   5-Formyltetrahydrofolate + ATP => ADP + 5,10-Methenyltetrahydrofolate + Phosphate  (cytosol)
   Genes: HMPREF9706_RS01870 [WP_006907664_1]